Flavonoid, isoflavonoid, and polyphenol metabolism in Escherichia coli KTE186
Subsystem of AGORA2 Escherichia coli KTE186, a genome-scale metabolic model of Escherichia coli KTE186, version 2.01. It holds 23 reactions and 22 genes.

- S-Adenosyl-L-methionine + zymosterol <-> S-Adenosyl-L-homocysteine + Fecosterol + H+ in the cytosol. S-Adenosyl-L-methionine:zymosterol C-methyltransferase, encoded by WP_000816232.1 or A13I_RS21130.
- S-Adenosyl-L-methionine + Cycloartenol <-> 24-Methylenecycloartanol + S-Adenosyl-L-homocysteine + H+ in the cytosol. S-Adenosyl-L-methionine: Cycloartenol Methyltransferase, encoded by WP_000816232.1 or A13I_RS21130.
- Protein N6,N6-dimethyl-L-lysine + S-Adenosyl-L-methionine <-> Protein N6,N6,N6-trimethyl-L-lysine + S-Adenosyl-L-homocysteine in the cytosol. S-Adenosyl-L-methionine:cytochrome-c-L-lysine N6-methyltransferase, encoded by A13I_RS23775.
- S-Adenosyl-L-methionine + Calmodulin L-lysine <-> S-Adenosyl-L-homocysteine + Calmodulin N6-methyl-L-lysine + H+ in the cytosol. S-Adenosyl-L-methionine:calmodulin-L-lysine N6-methyltransferase, encoded by A13I_RS23775.
- 16-Methoxy-2,3-dihydro-3-hydroxytabersonine + S-Adenosyl-L-methionine <-> S-Adenosyl-L-homocysteine + Deacetoxyvindoline + H+ in the cytosol. S-adenosyl-L-methionine:16-methoxy-2,3-dihydro-3-hydroxytabersonine N-methyltransferase, encoded by A13I_RS11310 or WP_000805441.1.
- S-Adenosyl-L-methionine + Apigenin <-> Acacetin + S-Adenosyl-L-homocysteine + H+ in the cytosol. S-Adenosyl-L-methionine:5,7,4-trihydroxyflavone 4-O-methyltransferase, encoded by WP_000098896.1 or A13I_RS03355.
- Caffeoyl-CoA + Pelargonidin 3,5-di-beta-D-glucoside <-> CoA + H+ + Pelargonidin 3-glucoside 5-caffeoylglucoside in the cytosol. hydroxycinnamoyl-CoA:anthocyanidin 3,5-diglucoside 5-O-glucoside-6-O-hydroxycinnamoyltransferase, encoded by A13I_RS15950.
- Caffeoyl-CoA + Delphinidin 3,5-diglucoside <-> CoA + Delphinidin 3-glucoside 5-caffoyl-glucoside + H+ in the cytosol. hydroxycinnamoyl-CoA:anthocyanidin 3,5-diglucoside 5-O-glucoside-6-O-hydroxycinnamoyltransferase, encoded by A13I_RS15950.
- 4-coumaroyl-CoA(4-) + Pelargonidin 3,5-di-beta-D-glucoside <-> Pelargonidin 3-O-beta-D-glucoside 5-O-(6-coumaroyl-beta-D-glucoside) + CoA in the cytosol. hydroxycinnamoyl-CoA:anthocyanidin 3,5-diglucoside 5-O-glucoside-6-O-hydroxycinnamoyltransferase, encoded by A13I_RS15950.
- 4-coumaroyl-CoA(4-) + Delphinidin 3,5-diglucoside <-> Delphinidin 3-O-beta-D-glucoside 5-O-(6-coumaroyl-beta-D-glucoside) + CoA in the cytosol. hydroxycinnamoyl-CoA:anthocyanidin 3,5-diglucoside 5-O-glucoside-6-O-hydroxycinnamoyltransferase, encoded by A13I_RS15950.
- Caffeoyl-CoA + Cyanin <-> Cyanidin 3-glucoside 5-caffeoylglucoside + CoA + H+ in the cytosol. hydroxycinnamoyl-CoA:anthocyanidin 3,5-diglucoside 5-O-glucoside-6-O-hydroxycinnamoyltransferase, encoded by A13I_RS15950.
- 4-coumaroyl-CoA(4-) + Cyanin <-> Cyanidin 3-O-beta-D-glucoside 5-O-(6-coumaroyl-beta-D-glucoside) + CoA in the cytosol. hydroxycinnamoyl-CoA:anthocyanidin 3,5-diglucoside 5-O-glucoside-6-O-hydroxycinnamoyltransferase, encoded by A13I_RS15950.
- Kievitone hydrate <-> H2O + Kievitone in the cytosol. Kievitone-hydrate hydro-lyase, encoded by A13I_RS04995.
- 4-Methylumbelliferyl acetate + H2O <-> Acetate + H+ + Hymecromone in the cytosol. 4-Methylumbelliferyl-acetate acylhydrolase, encoded by WP_000801826.1 or A13I_RS09785.
- anthranilate + Malonyl-CoA <-> CoA + N-Malonylanthranilate in the cytosol. Malonyl-CoA:anthranilate N-malonyltransferase, encoded by A13I_RS11155 or WP_001186653.1.
- NAD+ + (R)-Mandelate <-> Benzoylformate + H+ + NADH in the cytosol. (R)-mandelate:NAD+ 2-oxidoreductase, encoded by WP_000799949.1 or WP_001289165.1 or A13I_RS17380.
- O2 + Quercetin <-> 2-Protocatechoylphloroglucinolcarboxylate + carbon monoxide in the cytosol. quercetin:oxygen 2,3-oxidoreductase (decyclizing), encoded by WP_000639817.1.
- H2O + NAD+ + (R)-(+)-Citronellal <-> Citronellate + 2 H+ + NADH in the cytosol. (R)-(+)-Citronellal:NAD+ Oxidoreductase, encoded by WP_001289165.1 or WP_000799949.1 or A13I_RS17380.
- H2O + NAD+ + (S)-3,7-Dimethyloct-6-enal <-> Citronellate + 2 H+ + NADH in the cytosol. (S)-(-)-Citronellal:NAD+ Oxidoreductase, encoded by WP_000799949.1 or WP_001289165.1 or A13I_RS17380.
- NADP+ + Thiomorpholine 3-carboxylate <-> 3,4-Dehydrothiomorpholine-3-carboxylate + H+ + NADPH in the cytosol. thiomorpholine-3-carboxylate:NADP+ 5,6-oxidoreductase, encoded by A13I_RS07310 or WP_001179439.1 or WP_001028095.1.
- NAD+ + Thiomorpholine 3-carboxylate <-> 3,4-Dehydrothiomorpholine-3-carboxylate + H+ + NADH in the cytosol. thiomorpholine-3-carboxylate:NAD+ 5,6-oxidoreductase, encoded by WP_001179439.1 or WP_001028095.1 or A13I_RS07310.
- Violaxanthin <-> Neoxanthin in the cytosol. violaxanthin-neoxanthin isomerase (epoxide-opening), encoded by A13I_RS12015 or A13I_RS08725.
- 9-cis-Neoxanthin <-> 9-cis-Violaxanthin in the cytosol. violaxanthin-neoxanthin isomerase (epoxide-opening), encoded by A13I_RS08725 or A13I_RS12015.